Organism: Saccharomyces cerevisiae
Category: Metabolic

Summary:
The biosynthesis of cardiolipin (CL) begins in the endoplasmic reticulum. Glycerone phosphate interacts with an NADPH resulting in the release of NADP and glycerol 3-phosphate. Glycerol 3-phosphate reacts with glycerol-3-phosphate O-acyltransferase resulting in the release of 1-acyl-sn-glycerol 3-phosphate (lysophosphatidic acid or LysoPA). The resulting compound reacts with an acyl-CoA via lysophosphatidate acyltransferase, resulting in the release of a phosphatidic acid (PA or 1,2-diacyl-sn-glycerol 3-phosphate). Phosphatidic acid is transported to the mitochondrial outer membrane. Once in, it gets transported into the mitochondrial inner membrane. The phosphatidic acid reacts with cytidine triphosphate through a phosphatidate cytidyltransferase resulting in the release of a CDP-diacylglycerol (CDP-DG). The resulting compound reacts with a glycerol 3-phosphate through a CDP-diacylglycerol-glycerol-3-phosphate 3-phosphatidyltransferase resulting in the release of cytidine monophosphate and phosphatidylglycerophosphate (PGP). PGP reacts with phosphatidylglycerophosphatase GEP4 resulting in the release of phosphatidylglycerol (PG). PG reacts with a CDP-DG through a cardiolipin synthase resulting in the release of CL and cytidine monophosphate. Cardiolipin remodelling begins with the removal of an acyl chain to form 1-monolysocardiolipin (1-MLCL) via the lipase Cld1p. This is followed by the enzyme Taz1p transferring an acyl chain from a phospholipid (e.g. phosphatidylcholine) to reform cardiolipin.

Proteins:
Glycerol-3-phosphate O-acyltransferase 2 (GPT2, P36148); Glycerol-3-phosphate O-acyltransferase 1 (SCT1, P32784); acyl-CoA:lyso-phospholipid acyltransferase (ALE1, Q08548); Probable 1-acyl-sn-glycerol-3-phosphate acyltransferase (SLC1, P33333); Lipase 4 (TGL4, P36165); Lysophosphatidic acid:oleoyl-CoA acyltransferase 1 (LOA1, Q06508); Lipase 5 (TGL5, Q12043); CDP-diacylglycerol--glycerol-3-phosphate 3-phosphatidyltransferase (PGS1, P25578); Phosphatidate cytidylyltransferase, mitochondrial (TAM41, P53230); Phosphatidylglycerophosphatase GEP4, mitochondrial (GEP4, P38812); Protein UPS1, mitochondrial (UPS1, Q05776); Mitochondrial distribution and morphology protein 34 (MDM34, P53083); Phosphatidate cytidylyltransferase (CDS1, P38221); Mitochondrial distribution and morphology protein 35 (MDM35, O60200); Maintenance of mitochondrial morphology protein 1 (MMM1, P41800); Mitochondrial distribution and morphology protein 10 (MDM10, P18409); Mitochondrial distribution and morphology protein 12 (MDM12, Q92328); Cardiolipin synthase (CMP-forming) (CRD1, Q07560); lipase Cldp1 (CENPK1137D_3078, N1P9W4); transacylase Taz1p (CENPK1137D_1833, N1NWI7)

Metabolites:
(2E)-Hexadecenoyl-CoA; 1-MLCL(0:0/16:0/16:0/16:0); 1-palmitoylglycerol 3-phosphate; 2-MLCL(16:0/16:0/16:0/0:0); CDP-DG(15:1(11Z)/16:1(9Z)); CDP-DG(15:1(9Z)/16:1(11Z)); CL(15:1(9Z)/16:1(11Z)/15:1(11Z)/16:1(9Z)); Coenzyme A; Cytidine monophosphate; Cytidine triphosphate; Glycerol 3-phosphate; Glycerone phosphate; Hydrogen Ion; NADP; NADPH; PA(15:1(9Z)/16:1(11Z)); PG(15:1(9Z)/16:1(11Z)); PGP(15:1(9Z)/16:1(11Z)); Palmityl-CoA; Phosphate; Pyrophosphate; Water

Reactions and transport:
1. Hydrogen Ion + Glycerone phosphate + NADPH => NADP + Glycerol 3-phosphate
2. (2E)-Hexadecenoyl-CoA + Glycerol 3-phosphate => Coenzyme A + 1-palmitoylglycerol 3-phosphate; enzyme: Glycerol-3-phosphate O-acyltransferase (GPT2, SCT1)
3. Palmityl-CoA + 1-palmitoylglycerol 3-phosphate => Coenzyme A + PA(15:1(9Z)/16:1(11Z)); enzyme: oleoyl-CoA: lysophosphatidate acyltransferase (LOA1, ALE1, TGL4, SLC1, TGL5)
4. Transport: PA(15:1(9Z)/16:1(11Z)) [Mitochondrial Outer Membrane] => PA(15:1(9Z)/16:1(11Z)) [Inner Membrane]; transporter: Ups1/Mdm35p heterodimer (UPS1, MDM35)
5. Transport: PA(15:1(9Z)/16:1(11Z)) [Endoplasmic Reticulum] => PA(15:1(9Z)/16:1(11Z)) [Mitochondrial Outer Membrane]; transporter: ERMES COMPLEX (MMM1, MDM12, MDM10, MDM34)
6. PA(15:1(9Z)/16:1(11Z)) + Cytidine triphosphate + Hydrogen Ion => Pyrophosphate + CDP-DG(15:1(9Z)/16:1(11Z)); enzyme: Phosphatidate cytidylyltransferase (CDS1, TAM41); EC 2.7.7.41
7. Glycerol 3-phosphate + CDP-DG(15:1(9Z)/16:1(11Z)) => Cytidine monophosphate + PGP(15:1(9Z)/16:1(11Z)) + Hydrogen Ion; enzyme: CDP-diacylglycerol--glycerol-3-phosphate 3-phosphatidyltransferase (PGS1); EC 2.7.8.5
8. PGP(15:1(9Z)/16:1(11Z)) + Water => PG(15:1(9Z)/16:1(11Z)) + Phosphate; enzyme: Phosphatidylglycerophosphatase GEP4, mitochondrial (GEP4); EC 3.1.3.27
9. PG(15:1(9Z)/16:1(11Z)) + CDP-DG(15:1(11Z)/16:1(9Z)) => Cytidine monophosphate + Hydrogen Ion + CL(15:1(9Z)/16:1(11Z)/15:1(11Z)/16:1(9Z)); enzyme: Cardiolipin synthase (CMP-forming) (CRD1); EC 2.7.8.41
10. CL(15:1(9Z)/16:1(11Z)/15:1(11Z)/16:1(9Z)) => CL(15:1(9Z)/16:1(11Z)/15:1(11Z)/16:1(9Z)) (the change is not specified)
11. CL(15:1(9Z)/16:1(11Z)/15:1(11Z)/16:1(9Z)) => 1-MLCL(0:0/16:0/16:0/16:0); enzyme: lipase Cldp1 (CENPK1137D_3078)
12. 1-MLCL(0:0/16:0/16:0/16:0) => 2-MLCL(16:0/16:0/16:0/0:0)
13. 2-MLCL(16:0/16:0/16:0/0:0) => 2-MLCL(16:0/16:0/16:0/0:0) (the change is not specified)
14. 2-MLCL(16:0/16:0/16:0/0:0) => CL(15:1(9Z)/16:1(11Z)/15:1(11Z)/16:1(9Z)); enzyme: transacylase Taz1p (CENPK1137D_1833)

Pathway: Cardiolipin Biosynthesis CL(15:1(9Z)/16:1(11Z)/15:1(11Z)/16:1(9Z)) (SMP0011482, PW012340)